A KEGG organism pathway
Organism: Arsenophonus endosymbiont of Aleurodicus dispersus (Prokaryotes > Bacteria > Enterobacteria > Arsenophonus)
Genes are placed on KEGG's reference pathway by orthology. The organism may not use every step.
Only part of this genome's gene assignments is listed here.

## Genes
* pnp (ARADI_0080): Polyribonucleotide nucleotidyltransferase [K00962; EC 2.7.7.8]
* ruvC (ARADI_0253): Crossover junction endodeoxyribonuclease RuvC [K01159; EC 3.1.21.10]
* dnaB (ARADI_0606): Replicative DNA helicase [K02314; EC 5.6.2.3]
* dnaG (ARADI_0115): DNA primase [K02316; EC 2.7.7.101]
* polA (ARADI_0203): DNA polymerase I [K02335; EC 2.7.7.7]
* dnaE (ARADI_0129): DNA polymerase III subunit alpha [K02337; EC 2.7.7.7]
* dnaN (ARADI_0353): DNA polymerase III subunit beta [K02338; EC 2.7.7.7]
* holA (ARADI_0154): DNA polymerase III subunit delta [K02340; EC 2.7.7.7]
* holB (ARADI_0573): DNA polymerase III subunit delta' [K02341; EC 2.7.7.7]
* dnaQ (ARADI_0171): DNA polymerase III subunit epsilon [K02342; EC 2.7.7.7]
* priB (ARADI_0477): primosomal replication protein N [K02686]
* ssb (ARADI_0603): single-strand DNA-binding protein [K03111]
* ruvA (ARADI_0254): holliday junction DNA helicase RuvA [K03550]
* ruvB (ARADI_0255): Holliday junction ATP-dependent DNA helicase RuvB [K03551; EC 5.6.2.4]
* recA (ARADI_0413): recombination protein RecA [K03553]
* recB (ARADI_0069): RecBCD enzyme subunit RecB [K03582; EC 3.1.11.5]
* recC (ARADI_0065): RecBCD enzyme subunit RecC [K03583; EC 3.1.11.5]
* recG (ARADI_0189): ATP-dependent DNA helicase RecG [K03655; EC 5.6.2.4]
* uvrD (ARADI_0499): DNA helicase II [K03657; EC 5.6.2.4]
* priA (ARADI_0149): Primosomal protein N' [K04066; EC 5.6.2.4]

The pathway described above: Homologous recombination - Arsenophonus endosymbiont of Aleurodicus dispersus
KEGG pathway aen03440
Class: Genetic Information Processing > Replication and repair
